A KEGG organism pathway
Organism: Rhodococcus sp. P1Y (Prokaryotes > Bacteria > Actinomycetota > Rhodococcus)
Genes are placed on KEGG's reference pathway by orthology. The organism may not use every step.

[Genes]
* D8W71_18230: 30S ribosomal protein S1 [K02945]
* rpsB (D8W71_15060): 30S ribosomal protein S2 [K02967]
* D8W71_12830: 30S ribosomal protein S3 [K02982]
* D8W71_12950: 30S ribosomal protein S4 [K02986]
* D8W71_12900: 30S ribosomal protein S5 [K02988]
* D8W71_04070: 30S ribosomal protein S6 [K02990]
* D8W71_24465: 30S ribosomal protein S7 [K02992]
* D8W71_12885: 30S ribosomal protein S8 [K02994]
* D8W71_13035: 30S ribosomal protein S9 [K02996]
* D8W71_12795: 30S ribosomal protein S10 [K02946]
* D8W71_12945: 30S ribosomal protein S11 [K02948]
* D8W71_24470: 30S ribosomal protein S12 [K02950]
* D8W71_12940: 30S ribosomal protein S13 [K02952]
* D8W71_10590: 30S ribosomal protein S14 [K02954]
* D8W71_12875: type Z 30S ribosomal protein S14 [K02954]
* D8W71_15395: 30S ribosomal protein S15 [K02956]
* D8W71_14960: 30S ribosomal protein S16 [K02959]
* D8W71_12845: 30S ribosomal protein S17 [K02961]
* rpsR (D8W71_04080): 30S ribosomal protein S18 [K02963]
* rpsR (D8W71_10585): 30S ribosomal protein S18 [K02963]
* D8W71_12820: 30S ribosomal protein S19 [K02965]
* D8W71_19765: 30S ribosomal protein S20 [K02968]
* D8W71_24835: 50S ribosomal protein L1 [K02863]
* D8W71_12815: 50S ribosomal protein L2 [K02886]
* D8W71_12800: 50S ribosomal protein L3 [K02906]
* D8W71_12805: 50S ribosomal protein L4 [K02926]
* D8W71_12870: 50S ribosomal protein L5 [K02931]
* D8W71_12890: 50S ribosomal protein L6 [K02933]
* D8W71_24815: 50S ribosomal protein L7/L12 [K02935]
* D8W71_04085: 50S ribosomal protein L9 [K02939]
* D8W71_24820: 50S ribosomal protein L10 [K02864]
* rplK (D8W71_24840): 50S ribosomal protein L11 [K02867]
* D8W71_13030: 50S ribosomal protein L13 [K02871]
* D8W71_12860: 50S ribosomal protein L14 [K02874]
* D8W71_12910: 50S ribosomal protein L15 [K02876]
* D8W71_12835: 50S ribosomal protein L16 [K02878]
* D8W71_12960: 50S ribosomal protein L17 [K02879]
* D8W71_12895: 50S ribosomal protein L18 [K02881]
* rplS (D8W71_14995): 50S ribosomal protein L19 [K02884]
* D8W71_18150: 50S ribosomal protein L20 [K02887]
* rplU (D8W71_19945): 50S ribosomal protein L21 [K02888]
* D8W71_12825: 50S ribosomal protein L22 [K02890]
* D8W71_12810: 50S ribosomal protein L23 [K02892]
* D8W71_12865: 50S ribosomal protein L24 [K02895]
* D8W71_11020: 50S ribosomal protein L25/general stress protein Ctc [K02897]
* D8W71_19940: 50S ribosomal protein L27 [K02899]
* rpmB (D8W71_10600): 50S ribosomal protein L28 [K02902]
* rpmB (D8W71_14845): 50S ribosomal protein L28 [K02902]
* D8W71_12840: 50S ribosomal protein L29 [K02904]
* D8W71_12905: 50S ribosomal protein L30 [K02907]
* D8W71_10610: type B 50S ribosomal protein L31 [K02909]
* D8W71_22885: 50S ribosomal protein L31 [K02909]
* rpmF (D8W71_10615): 50S ribosomal protein L32 [K02911]
* D8W71_14885: 50S ribosomal protein L32 [K02911]
* rpmG (D8W71_10595): 50S ribosomal protein L33 [K02913]
* rpmG (D8W71_24870): 50S ribosomal protein L33 [K02913]
* D8W71_03600: 50S ribosomal protein L34 [K02914]
* D8W71_18155: 50S ribosomal protein L35 [K02916]
* D8W71_12935: 50S ribosomal protein L36 [K02919]
* D8W71_14475: 50S ribosomal protein L36 [K02919]
* D8W71_23355: 23S ribosomal RNA [K01980]
* rrf (D8W71_18040): 5S ribosomal RNA [K01985]

Name of this pathway: Ribosome - Rhodococcus sp. P1Y
KEGG pathway rhop03010
Class: Genetic Information Processing > Translation
